Transport, Inner Membrane in an organism or community that the file does not name (part 2 of 2)
Subsystem of SRR9222463.asm1 (Gibbons-Lab/2021_microbiome_course_data), a genome-scale metabolic model of an organism or community that the file does not name. It holds 183 reactions and 122 genes.
The model file names no subsystems; reactions are grouped by the subsystem or pathway that their identifiers have in BiGG, VMH, KEGG or MetaCyc, so a group may be only a fragment of its pathway.

97. Nitrogen exchange, diffusion (periplasm)
   Nitrogen [periplasm] <=> Nitrogen [cytosol]

98. Ammonia transport out via proton antiport
   H+ [periplasm] + Ammonium [cytosol] => H+ [cytosol] + Ammonium [periplasm]
   Genes: k79_25_27

99. NMN permease (periplasm)
   NMN [periplasm] => NMN [cytosol]
   Genes: k79_50_2

100. Nitrate transport via ABC system (periplasm), EC 3.6.3.26
   ATP [cytosol] + H2O [cytosol] + Nitrate [periplasm] => ADP [cytosol] + H+ [cytosol] + Nitrate [cytosol] + Phosphate [cytosol]
   Genes: k79_55_28 or k79_62_39 or (k79_55_27 and k79_55_28) or (k79_55_28 and k79_62_39) or (k79_55_27 and k79_55_28 and k79_62_39)

101. Ornithine transport via ABC system (periplasm), EC 3.6.3.21
   ATP [cytosol] + H2O [cytosol] + Ornithine [periplasm] => ADP [cytosol] + H+ [cytosol] + Ornithine [cytosol] + Phosphate [cytosol]
   Genes: k79_133_29 or k79_161_10 or (k79_10_5 and k79_161_10) or (k79_161_10 and k79_183_19) or (k79_161_10 and k79_183_17 and k79_66_9)

102. Phosphatidate transport via ABC system (n-C12:0, periplasm)
   ATP [cytosol] + H2O [cytosol] + 1,2-didodecanoyl-sn-glycerol 3-phosphate [cytosol] => ADP [cytosol] + H+ [cytosol] + 1,2-didodecanoyl-sn-glycerol 3-phosphate [periplasm] + Phosphate [cytosol]
   Genes: k79_61_19

103. Phosphatidate transport via ABC system (n-C14:0, periplasm)
   ATP [cytosol] + H2O [cytosol] + 1,2-ditetradecanoyl-sn-glycerol 3-phosphate [cytosol] => ADP [cytosol] + H+ [cytosol] + 1,2-ditetradecanoyl-sn-glycerol 3-phosphate [periplasm] + Phosphate [cytosol]
   Genes: k79_61_19

104. Phosphatidate transport via ABC system (n-C14:1, periplasm)
   ATP [cytosol] + H2O [cytosol] + 1,2-ditetradec-7-enoyl-sn-glycerol 3-phosphate [cytosol] => ADP [cytosol] + H+ [cytosol] + 1,2-ditetradec-7-enoyl-sn-glycerol 3-phosphate [periplasm] + Phosphate [cytosol]
   Genes: k79_61_19

105. Phosphatidate transport via ABC system (n-C16:0, periplasm)
   ATP [cytosol] + H2O [cytosol] + 1,2-dihexadecanoyl-sn-glycerol 3-phosphate [cytosol] => ADP [cytosol] + H+ [cytosol] + 1,2-dihexadecanoyl-sn-glycerol 3-phosphate [periplasm] + Phosphate [cytosol]
   Genes: k79_61_19

106. Phosphatidate transport via ABC system (n-C16:1, periplasm)
   ATP [cytosol] + H2O [cytosol] + 1,2-dihexadec-9-enoyl-sn-glycerol 3-phosphate [cytosol] => ADP [cytosol] + H+ [cytosol] + 1,2-dihexadec-9-enoyl-sn-glycerol 3-phosphate [periplasm] + Phosphate [cytosol]
   Genes: k79_61_19

107. Phosphatidate transport via ABC system (n-C18:0, periplasm)
   ATP [cytosol] + H2O [cytosol] + 1,2-dioctadecanoyl-sn-glycerol 3-phosphate [cytosol] => ADP [cytosol] + H+ [cytosol] + 1,2-dioctadecanoyl-sn-glycerol 3-phosphate [periplasm] + Phosphate [cytosol]
   Genes: k79_61_19

108. Phosphatidate transport via ABC system (n-C18:1, periplasm)
   ATP [cytosol] + H2O [cytosol] + 1,2-dioctadec-11-enoyl-sn-glycerol 3-phosphate [cytosol] => ADP [cytosol] + H+ [cytosol] + 1,2-dioctadec-11-enoyl-sn-glycerol 3-phosphate [periplasm] + Phosphate [cytosol]
   Genes: k79_61_19

109. Phosphatidylethanolamine transport via ABC system (n-C12:0, periplasm)
   ATP [cytosol] + H2O [cytosol] + Phosphatidylethanolamine (didodecanoyl, n-C12:0) [cytosol] => ADP [cytosol] + H+ [cytosol] + Phosphatidylethanolamine (didodecanoyl, n-C12:0) [periplasm] + Phosphate [cytosol]
   Genes: k79_61_19

110. Phosphatidylethanolamine transport via ABC system (n-C14:1, periplasm)
   ATP [cytosol] + H2O [cytosol] + Phosphatidylethanolamine (ditetradec-7-enoyl, n-C14:1) [cytosol] => ADP [cytosol] + H+ [cytosol] + Phosphatidylethanolamine (ditetradec-7-enoyl, n-C14:1) [periplasm] + Phosphate [cytosol]
   Genes: k79_61_19

111. Phosphatidylethanolamine transport via ABC system (n-C16:1, periplasm)
   ATP [cytosol] + H2O [cytosol] + Phosphatidylethanolamine (dihexadec-9enoyl, n-C16:1) [cytosol] => ADP [cytosol] + H+ [cytosol] + Phosphatidylethanolamine (dihexadec-9enoyl, n-C16:1) [periplasm] + Phosphate [cytosol]
   Genes: k79_61_19

112. Phosphatidylglycerol transport via ABC system (n-C12:0, periplasm)
   ATP [cytosol] + H2O [cytosol] + Phosphatidylglycerol (didodecanoyl, n-C12:0) [cytosol] => ADP [cytosol] + H+ [cytosol] + Phosphatidylglycerol (didodecanoyl, n-C12:0) [periplasm] + Phosphate [cytosol]
   Genes: k79_61_19

113. Phosphatidylglycerol transport via ABC system (n-C14:0, periplasm)
   ATP [cytosol] + H2O [cytosol] + Phosphatidylglycerol (ditetradecanoyl, n-C14:0) [cytosol] => ADP [cytosol] + H+ [cytosol] + Phosphatidylglycerol (ditetradecanoyl, n-C14:0) [periplasm] + Phosphate [cytosol]
   Genes: k79_61_19

114. Phosphatidylglycerol transport via ABC system (n-C14:1, periplasm)
   ATP [cytosol] + H2O [cytosol] + Phosphatidylglycerol (ditetradec-7-enoyl, n-C14:1) [cytosol] => ADP [cytosol] + H+ [cytosol] + Phosphatidylglycerol (ditetradec-7-enoyl, n-C14:1) [periplasm] + Phosphate [cytosol]
   Genes: k79_61_19

115. Phosphatidylglycerol transport via ABC system (n-C16:0, periplasm)
   ATP [cytosol] + H2O [cytosol] + Phosphatidylglycerol (dihexadecanoyl, n-C16:0) [cytosol] => ADP [cytosol] + H+ [cytosol] + Phosphatidylglycerol (dihexadecanoyl, n-C16:0) [periplasm] + Phosphate [cytosol]
   Genes: k79_61_19

116. Phosphatidylglycerol transport via ABC system (n-C16:1, periplasm)
   ATP [cytosol] + H2O [cytosol] + Phosphatidylglycerol (dihexadec-9-enoyl, n-C16:1) [cytosol] => ADP [cytosol] + H+ [cytosol] + Phosphatidylglycerol (dihexadec-9-enoyl, n-C16:1) [periplasm] + Phosphate [cytosol]
   Genes: k79_61_19

117. Phosphatidylglycerol transport via ABC system (n-C18:0, periplasm)
   ATP [cytosol] + H2O [cytosol] + Phosphatidylglycerol (dioctadecanoyl, n-C18:0) [cytosol] => ADP [cytosol] + H+ [cytosol] + Phosphatidylglycerol (dioctadecanoyl, n-C18:0) [periplasm] + Phosphate [cytosol]
   Genes: k79_61_19

118. Phosphatidylglycerol transport via ABC system (n-C18:1, periplasm)
   ATP [cytosol] + H2O [cytosol] + Phosphatidylglycerol (dioctadec-11-enoyl, n-C18:1) [cytosol] => ADP [cytosol] + H+ [cytosol] + Phosphatidylglycerol (dioctadec-11-enoyl, n-C18:1) [periplasm] + Phosphate [cytosol]
   Genes: k79_61_19

119. Phosphatidylglycerophosphate transport via ABC system (n-C12:0, periplasm)
   ATP [cytosol] + H2O [cytosol] + Phosphatidylglycerophosphate (didodecanoyl, n-C12:0) [cytosol] => ADP [cytosol] + H+ [cytosol] + Phosphatidylglycerophosphate (didodecanoyl, n-C12:0) [periplasm] + Phosphate [cytosol]
   Genes: k79_61_19

120. Phosphatidylglycerophosphate transport via ABC system (n-C14:0, periplasm)
   ATP [cytosol] + H2O [cytosol] + Phosphatidylglycerophosphate (ditetradecanoyl, n-C14:0) [cytosol] => ADP [cytosol] + H+ [cytosol] + Phosphatidylglycerophosphate (ditetradecanoyl, n-C14:0) [periplasm] + Phosphate [cytosol]
   Genes: k79_61_19

121. Phosphatidylglycerophosphate transport via ABC system (n-C14:1, periplasm)
   ATP [cytosol] + H2O [cytosol] + Phosphatidylglycerophosphate (ditetradec-7-enoyl, n-C14:1) [cytosol] => ADP [cytosol] + H+ [cytosol] + Phosphatidylglycerophosphate (ditetradec-7-enoyl, n-C14:1) [periplasm] + Phosphate [cytosol]
   Genes: k79_61_19

122. Phosphatidylglycerophosphate transport via ABC system (n-C16:0, periplasm)
   ATP [cytosol] + H2O [cytosol] + Phosphatidylglycerophosphate (dihexadecanoyl, n-C16:0) [cytosol] => ADP [cytosol] + H+ [cytosol] + Phosphatidylglycerophosphate (dihexadecanoyl, n-C16:0) [periplasm] + Phosphate [cytosol]
   Genes: k79_61_19

123. Phosphatidylglycerophosphate transport via ABC system (n-C16:1, periplasm)
   ATP [cytosol] + H2O [cytosol] + Phosphatidylglycerophosphate (dihexadec-9-enoyl, n-C16:1) [cytosol] => ADP [cytosol] + H+ [cytosol] + Phosphatidylglycerophosphate (dihexadec-9-enoyl, n-C16:1) [periplasm] + Phosphate [cytosol]
   Genes: k79_61_19

124. Phosphatidylglycerophosphate transport via ABC system (n-C18:0, periplasm)
   ATP [cytosol] + H2O [cytosol] + Phosphatidylglycerophosphate (dioctadecanoyl, n-C18:0) [cytosol] => ADP [cytosol] + H+ [cytosol] + Phosphatidylglycerophosphate (dioctadecanoyl, n-C18:0) [periplasm] + Phosphate [cytosol]
   Genes: k79_61_19

125. Phosphatidylglycerophosphate transport via ABC system (n-C18:1, periplasm)
   ATP [cytosol] + H2O [cytosol] + Phosphatidylglycerophosphate (dioctadec-11-enoyl, n-C18:1) [cytosol] => ADP [cytosol] + H+ [cytosol] + Phosphatidylglycerophosphate (dioctadec-11-enoyl, n-C18:1) [periplasm] + Phosphate [cytosol]
   Genes: k79_61_19

126. Phosphate transport in via three Na+ symporter (periplasm)
   3 Sodium [periplasm] + Phosphate [periplasm] => 3 Sodium [cytosol] + Phosphate [cytosol]
   Genes: k79_15_30

127. L-Prolinylglycine (Pro-Gly) transport via ABC system (periplasm)
   ATP [cytosol] + H2O [cytosol] + L-Prolinylglycine [periplasm] => ADP [cytosol] + H+ [cytosol] + Phosphate [cytosol] + L-Prolinylglycine [cytosol]
   Genes: (k79_53_17 and k79_53_18 and k79_53_19 and k79_53_20) or (k79_109_12 and k79_53_17 and k79_53_18 and k79_53_19 and k79_53_20) or (k79_53_17 and k79_53_18 and k79_53_19 and k79_53_20 and k79_53_21) or (k79_53_17 and k79_53_18 and k79_53_19 and k79_53_20 and k79_77_43)

128. L-proline transport via ABC system (periplasm)
   ATP [cytosol] + H2O [cytosol] + L-Proline [periplasm] => ADP [cytosol] + H+ [cytosol] + Phosphate [cytosol] + L-Proline [cytosol]
   Genes: k79_27_2 or k79_50_31 or k79_50_44 or k79_62_39 or (k79_10_6 and k79_161_11)

129. Pseudouridine transport via permease
   Pseudouridine [periplasm] => Pseudouridine [cytosol]
   Genes: k79_171_21

130. Putrescine transport via ABC system (periplasm), EC 3.6.3.31
   ATP [cytosol] + H2O [cytosol] + Putrescine [periplasm] => ADP [cytosol] + H+ [cytosol] + Phosphate [cytosol] + Putrescine [cytosol]
   Genes: k79_116_11 or k79_116_9 or (k79_116_11 and k79_76_22) or (k79_116_10 and k79_116_11 and k79_116_9) or (k79_116_10 and k79_123_13 and k79_76_23) or (k79_116_10 and k79_116_11 and k79_116_8 and k79_116_9) or (k79_116_10 and k79_116_11 and k79_116_9 and k79_76_25)

131. D-ribose transport via ABC system (periplasm), EC 3.6.3.17
   ATP [cytosol] + H2O [cytosol] + D-Ribose [periplasm] => ADP [cytosol] + H+ [cytosol] + Phosphate [cytosol] + D-Ribose [cytosol]
   Genes: k79_127_31 or k79_62_12

132. Salmochelin S4 transport via ABC system periplasm
   ATP [cytosol] + H2O [cytosol] + Salmochelin-S4 [cytosol] => ADP [cytosol] + H+ [cytosol] + Phosphate [cytosol] + Salmochelin-S4 [periplasm]
   Genes: k79_177_16 or k79_61_19

133. Sulfite transport via ABC system (periplasm)
   ATP [cytosol] + H2O [cytosol] + Sulfite [periplasm] => ADP [cytosol] + H+ [cytosol] + Phosphate [cytosol] + Sulfite [cytosol]
   Genes: k79_123_13 or (k79_164_46 and k79_55_28)

134. Sucrose transport via PEP:Pyr  (periplasm)
   Phosphoenolpyruvate [cytosol] + Sucrose [periplasm] => Pyruvate [cytosol] + Sucrose 6-phosphate [cytosol]
   Genes: k79_133_55 or (k79_123_2 and k79_123_4) or (k79_123_2 and k79_123_4 and k79_36_33)

135. D Tagatose transport via PEPPyr PTS periplasm
   Phosphoenolpyruvate [cytosol] + D-Tagatose [periplasm] => Pyruvate [cytosol] + D-Tagatose-1-phosphate [cytosol]
   Genes: k79_123_4 and k79_27_44

136. Thymidine transport in via proton symport (periplasm)
   H+ [periplasm] + Thymidine [periplasm] => H+ [cytosol] + Thymidine [cytosol]
   Genes: k79_171_21

137. L-threonine transport via ABC system (periplasm)
   ATP [cytosol] + H2O [cytosol] + L-Threonine [periplasm] => ADP [cytosol] + H+ [cytosol] + Phosphate [cytosol] + L-Threonine [cytosol]
   Genes: k79_169_10 or k79_177_21 or k79_27_2

138. Trinitrotoluene transport via diffusion  periplasm to cytosol  irreversible
   2 4 6 Trinitrotoluene [periplasm] => 2 4 6 Trinitrotoluene [cytosol]

139. Trehalose transport via PEP:Pyr PTS (periplasm), EC 2.7.1.69
   Phosphoenolpyruvate [cytosol] + Trehalose [periplasm] => Pyruvate [cytosol] + Alpha,alpha'-Trehalose 6-phosphate [cytosol]
   Genes: (k79_123_2 and k79_123_4) or (k79_123_2 and k79_27_13) or (k79_123_2 and k79_123_4 and k79_27_13)

140. Uric acid transporter
   H+ [periplasm] + Urate [periplasm] => H+ [cytosol] + Urate [cytosol]
   Genes: k79_25_53

141. Urea transport via facilitate diffusion (periplasm)
   Urea [periplasm] <=> Urea [cytosol]

142. Uridine transport in via proton symport (periplasm)
   H+ [periplasm] + Uridine [periplasm] => H+ [cytosol] + Uridine [cytosol]

143. Xanthine transport in via proton symport (periplasm)
   H+ [periplasm] + Xanthine [periplasm] => H+ [cytosol] + Xanthine [cytosol]
   Genes: k79_25_53 or k79_37_7

144. D-xylose transport via ABC system (periplasm)
   ATP [cytosol] + H2O [cytosol] + D-Xylose [periplasm] => ADP [cytosol] + H+ [cytosol] + Phosphate [cytosol] + D-Xylose [cytosol]
   Genes: k79_127_31

145. D-xylose transport in via proton symport (periplasm)
   H+ [periplasm] + D-Xylose [periplasm] => H+ [cytosol] + D-Xylose [cytosol]
   Genes: k79_180_38

146. Cadmium (Cd+2) transport out via proton antiport (periplasm)
   Cadmium [cytosol] + H+ [periplasm] + Potassium [periplasm] => Cadmium [periplasm] + H+ [cytosol] + Potassium [cytosol]
   Genes: k79_171_7

147. Ammonium transport out via K+ antiport (periplasm)
   Potassium [cytosol] + Ammonium [periplasm] => Potassium [periplasm] + Ammonium [cytosol]
   Genes: k79_177_26

148. Cobalt transport out via proton antiporter (periplasm)
   Co2+ [cytosol] + H+ [periplasm] + Potassium [periplasm] => Co2+ [periplasm] + H+ [cytosol] + Potassium [cytosol]
   Genes: k79_171_7

149. Iron(II) transport out via antiport (periplasm)
   Fe2+ [cytosol] + H+ [periplasm] + Potassium [periplasm] => Fe2+ [periplasm] + H+ [cytosol] + Potassium [cytosol]
   Genes: k79_171_7

150. Iron (II) transport via ABC system (GTP) (periplasm)
   Fe2+ [periplasm] + GTP [cytosol] + H2O [cytosol] => Fe2+ [cytosol] + GDP [cytosol] + H+ [cytosol] + Phosphate [cytosol]
   Genes: k79_104_46 or k79_13_23

151. Nickel transport out via antiport (periplasm)
   H+ [periplasm] + Potassium [periplasm] + Nickel [cytosol] => H+ [cytosol] + Potassium [cytosol] + Nickel [periplasm]
   Genes: k79_171_7

152. Zinc transport out via antiport (periplasm)
   H+ [periplasm] + Potassium [periplasm] + Zinc [cytosol] => H+ [cytosol] + Potassium [cytosol] + Zinc [periplasm]
   Genes: k79_171_7

153. D-carnitine transport via ABC system (periplasm)
   ATP [cytosol] + D-Carnitine [periplasm] + H2O [cytosol] => ADP [cytosol] + D-Carnitine [cytosol] + H+ [cytosol] + Phosphate [cytosol]
   Genes: k79_27_2 or k79_50_44

154. L-carnitine/D-carnitine antiporter (periplasm)
   D-Carnitine [cytosol] + L-Carnitine [periplasm] => D-Carnitine [periplasm] + L-Carnitine [cytosol]

155. Chromate transport via ABC system (periplasm)
   ATP [cytosol] + Chromate [periplasm] + H2O [cytosol] => ADP [cytosol] + Chromate [cytosol] + H+ [cytosol] + Phosphate [cytosol]
   Genes: k79_123_13 or (k79_164_46 and k79_55_28)

156. Chromate transport out via proton antiport (cytoplasm to periplasm)
   Chromate [cytosol] + H+ [periplasm] => Chromate [periplasm] + H+ [cytosol]
   Genes: k79_104_3

157. L-cysteine export via ABC system (cytoplasm to periplasm), EC 3.6.3.21
   ATP [cytosol] + L-Cysteine [cytosol] + H2O [cytosol] => ADP [cytosol] + L-Cysteine [periplasm] + H+ [cytosol] + Phosphate [cytosol]
   Genes: (k79_126_9 and k79_177_15) or (k79_126_9 and k79_61_20) or (k79_126_9 and k79_82_13)

158. L-cysteine uptake via ABC system (periplasm), EC 3.6.3.21
   ATP [cytosol] + L-Cysteine [periplasm] + H2O [cytosol] => ADP [cytosol] + L-Cysteine [cytosol] + H+ [cytosol] + Phosphate [cytosol]
   Genes: (k79_10_6 and k79_183_17 and k79_66_9) or (k79_183_17 and k79_66_10 and k79_66_9)

159. Formate transport via proton symport (uptake only, periplasm)
   Formate [periplasm] + H+ [periplasm] => Formate [cytosol] + H+ [cytosol]
   Genes: k79_160_6

160. Formate transport via diffusion (cytoplasm to periplasm)
   Formate [cytosol] => Formate [periplasm]
   Genes: k79_160_6

161. Glycine betaine transport via ABC system (periplasm)
   ATP [cytosol] + Glycine betaine [periplasm] + H2O [cytosol] => ADP [cytosol] + Glycine betaine [cytosol] + H+ [cytosol] + Phosphate [cytosol]
   Genes: k79_171_16 or k79_50_44 or k79_62_39 or k79_77_59 or (k79_25_8 and k79_77_10)

162. Glycine betaine transport via proton antiport (periplasm)
   Glycine betaine [cytosol] + H+ [periplasm] => Glycine betaine [periplasm] + H+ [cytosol]

163. Glutathione export via ABC system (cytoplasm to periplasm)
   ATP [cytosol] + Reduced glutathione [cytosol] + H2O [cytosol] => ADP [cytosol] + Reduced glutathione [periplasm] + H+ [cytosol] + Phosphate [cytosol]
   Genes: k79_61_19 or (k79_126_9 and k79_177_15) or (k79_126_9 and k79_61_20) or (k79_126_9 and k79_82_13)

164. Reduced glutathione via ABC system (periplasm)
   ATP [cytosol] + Reduced glutathione [periplasm] + H2O [cytosol] => ADP [cytosol] + Reduced glutathione [cytosol] + H+ [cytosol] + Phosphate [cytosol]
   Genes: (k79_109_12 and k79_53_20 and k79_77_39 and k79_77_41) or (k79_53_20 and k79_53_21 and k79_77_39 and k79_77_41) or (k79_53_20 and k79_53_21 and k79_77_41 and k79_94_37)

165. L-isoleucine transport via ABC system (periplasm)
   ATP [cytosol] + H2O [cytosol] + L-Isoleucine [periplasm] => ADP [cytosol] + H+ [cytosol] + L-Isoleucine [cytosol] + Phosphate [cytosol]
   Genes: k79_169_10 or k79_177_21 or k79_27_2 or k79_62_88 or (k79_10_6 and k79_161_11)

166. L-isoleucine transport out via proton antiport (periplasm)
   H+ [periplasm] + L-Isoleucine [cytosol] => H+ [cytosol] + L-Isoleucine [periplasm]
   Genes: k79_126_5

167. L-isoleucine reversible transport via proton symport (periplasm)
   H+ [periplasm] + L-Isoleucine [periplasm] => H+ [cytosol] + L-Isoleucine [cytosol]
   Genes: k79_171_49

168. L-leucine transport via ABC system (periplasm)
   ATP [cytosol] + H2O [cytosol] + L-Leucine [periplasm] => ADP [cytosol] + H+ [cytosol] + L-Leucine [cytosol] + Phosphate [cytosol]
   Genes: k79_169_10 or k79_177_21 or k79_27_2 or k79_50_31 or k79_62_88 or (k79_10_6 and k79_161_11)

169. L-leucine transport out via proton antiport (periplasm)
   H+ [periplasm] + L-Leucine [cytosol] => H+ [cytosol] + L-Leucine [periplasm]
   Genes: k79_126_5

170. L-leucine reversible transport via proton symport (periplasm)
   H+ [periplasm] + L-Leucine [periplasm] => H+ [cytosol] + L-Leucine [cytosol]
   Genes: k79_171_49

171. L-methionine transport via ABC system (periplasm)
   ATP [cytosol] + H2O [cytosol] + L-Methionine [periplasm] => ADP [cytosol] + H+ [cytosol] + L-Methionine [cytosol] + Phosphate [cytosol]
   Genes: (k79_10_6 and k79_161_11) or (k79_133_30 and k79_133_72) or (k79_133_29 and k79_133_30 and k79_133_70) or (k79_133_29 and k79_133_31 and k79_133_71) or (k79_133_30 and k79_133_31 and k79_133_72) or (k79_133_30 and k79_133_70 and k79_133_72) or (k79_133_30 and k79_133_70 and k79_50_44) or (k79_133_70 and k79_133_71 and k79_133_72) or (k79_50_42 and k79_50_43 and k79_50_44)

172. L-methionine tranport out via proton antiport (periplasm)
   H+ [periplasm] + L-Methionine [cytosol] => H+ [cytosol] + L-Methionine [periplasm]
   Genes: k79_126_5

173. Manganese transport in via permease (no H+)
   Manganese [cytosol] => Manganese [periplasm]
   Genes: k79_92_26

174. Manganese (Mn+2) transport in via proton symport (periplasm)
   H+ [periplasm] + Manganese [periplasm] => H+ [cytosol] + Manganese [cytosol]
   Genes: k79_27_26

175. Protoheme transport via ABC system  periplasm to cytosol
   ATP [cytosol] + H2O [cytosol] + Protoheme [periplasm] => ADP [cytosol] + H+ [cytosol] + Protoheme [cytosol] + Phosphate [cytosol]
   Genes: k79_21_48

176. Protoheme transport via ABC system (periplasm), EC 3.6.3.41
   ATP [cytosol] + H2O [cytosol] + Protoheme [cytosol] => ADP [cytosol] + H+ [cytosol] + Protoheme [periplasm] + Phosphate [cytosol]

177. Spermidine transport via ABC system (periplasm), EC 3.6.3.31
   ATP [cytosol] + H2O [cytosol] + Spermidine [periplasm] => ADP [cytosol] + H+ [cytosol] + Phosphate [cytosol] + Spermidine [cytosol]
   Genes: k79_116_9 or (k79_116_11 and k79_76_22) or (k79_116_10 and k79_123_13 and k79_76_23) or (k79_116_10 and k79_116_11 and k79_116_8 and k79_116_9)

178. Spermidine transport out via proton antiport (periplasm)
   H+ [periplasm] + Spermidine [cytosol] => H+ [cytosol] + Spermidine [periplasm]

179. Uracil transport in via proton symport (periplasm)
   H+ [periplasm] + Uracil [periplasm] => H+ [cytosol] + Uracil [cytosol]
   Genes: k79_25_53 or k79_37_7

180. Uracil export via facillitated diffusion (periplasm)
   Uracil [cytosol] => Uracil [periplasm]

181. L-valine transport via ABC system (periplasm)
   ATP [cytosol] + H2O [cytosol] + L-Valine [periplasm] => ADP [cytosol] + H+ [cytosol] + Phosphate [cytosol] + L-Valine [cytosol]
   Genes: k79_169_10 or k79_177_21 or k79_27_2 or k79_62_88 or (k79_10_6 and k79_161_11)

182. L-valine transport out via proton antiport (periplasm)
   H+ [periplasm] + L-Valine [cytosol] => H+ [cytosol] + L-Valine [periplasm]
   Genes: k79_126_5

183. L-valine reversible transport via proton symport (periplasm)
   H+ [periplasm] + L-Valine [periplasm] => H+ [cytosol] + L-Valine [cytosol]
   Genes: k79_171_49